Transport reactions in Homo sapiens (part 9 of 22)
Subsystem of blankName (saracardoso/Metabolic_Models), a genome-scale metabolic model of Homo sapiens. It holds 4034 reactions and 586 genes.

1267. MAR00157
   butyryl-CoA [cytosol] => butyryl-CoA [mitochondria] Closed in the default model.

1268. Transport of Hexadecenoate (N-C16:1) via Carnitine Antiport, Mitochondrial, EC 2.7.1.91
   L-carnitine [mitochondria] + palmitolate [cytosol] <=> L-carnitine [cytosol] + palmitolate [mitochondria]
   Evidence: PMID 22041191

1269. MAR02590
   L-carnitine [cytosol] => L-carnitine [mitochondria]
   Genes: SLC25A20 or SLC22A5
   Evidence: PMID 10460205, 1296165, 16288981, 17466261, 2199597, 6219439, 6361812, 8353366
   MetaNetX MNXR95412

1270. MAR03026
   L-carnitine [cytosol] <=> L-carnitine [peroxisome]
   Genes: SLC22A5
   Evidence: PMID 10460205, 1296165, 16288981, 17466261, 2199597, 6219439, 6361812, 8353366

1271. Facilitated Diffusion
   L-carnitine [cytosol] + L-palmitoylcarnitine [peroxisome] <=> L-carnitine [peroxisome] + L-palmitoylcarnitine [cytosol]
   Evidence: PMID 14598172, 1735445, 18406340, 1988962, 2351134, 2355017, 6361812, 7892212, 8132483
   MetaNetX MNXR105417

1272. Esterification of Butyrylcoa to Butyrylcarnitine for Transport
   butyryl-CoA + L-carnitine <=> CoA + O-butanoylcarnitine  (peroxisome)
   Genes: CROT
   Evidence: PMID 11356164, 15492013

1273. Transport of Bytyrylcarnitine from Peroxisomes
   O-butanoylcarnitine [peroxisome] <=> O-butanoylcarnitine [cytosol]
   Genes: SLC25A20
   Evidence: PMID 11257506

1274. Transport of Bytyrylcarnitine into Mitochondrial Matrix
   O-butanoylcarnitine [cytosol] <=> O-butanoylcarnitine [mitochondria]
   Genes: SLC25A20
   Evidence: PMID 11257506
   MetaNetX MNXR96415

1275. Transport of Butyryl Carnitine
   O-butanoylcarnitine [extracellular] <=> O-butanoylcarnitine [cytosol]

1276. Esterification of Of Hexanoylcoa for Transport into Cytosol
   hexanoyl-CoA + L-carnitine <=> CoA + Hexanoyl Carnitine  (peroxisome)
   Genes: CROT
   Evidence: PMID 15492013

1277. Transport of Hexanoylcarnitine into Cytosol
   Hexanoyl Carnitine [peroxisome] <=> Hexanoyl Carnitine [cytosol]
   Genes: SLC25A20
   Evidence: PMID 11257506

1278. Transport of Hexanoyl Carnitine
   Hexanoyl Carnitine [extracellular] <=> Hexanoyl Carnitine [cytosol]

1279. Transport of L-Palmitoylcarnitine
   L-palmitoylcarnitine [cytosol] + Na+ [cytosol] => Na+ [extracellular] + L-palmitoylcarnitine [extracellular]
   Genes: SLC22A5

1280. Transport of L-Palmitoylcarnitine
   L-palmitoylcarnitine [extracellular] => L-palmitoylcarnitine [cytosol] Closed in the default model.

1281. MAR02777
   L-carnitine [cytosol] <=> L-carnitine [endoplasmic reticulum]
   Genes: SLC22A5
   Evidence: PMID 10460205, 1296165, 16288981, 17466261, 2199597, 6219439, 6361812, 8353366
   MetaNetX MNXR96906

1282. Utilized Transport
   arachidonate [cytosol] + L-carnitine [endoplasmic reticulum] => arachidonate [endoplasmic reticulum] + L-carnitine [cytosol]
   Evidence: PMID 17466261
   MetaNetX MNXR106317 Closed in the default model.

1283. L-Carnitine Outward Transport (H+ Antiport)
   H+ [extracellular] + L-carnitine [cytosol] => H+ [cytosol] + L-carnitine [extracellular]
   Genes: SLC22A4
   Evidence: PMID 12883891
   MetaNetX MNXR96910 Closed in the default model.

1284. Transport of Hexadecenoate (N-C16:1) via Carnitine Antiport, EC 2.7.8.27
   L-carnitine [extracellular] + palmitolate [cytosol] => L-carnitine [cytosol] + palmitolate [extracellular]
   Evidence: PMID 22041191 Closed in the default model.

1285. Facilitated Diffusion
   L-carnitine [cytosol] + linoleic-carnitine [peroxisome] => L-carnitine [peroxisome] + linoleic-carnitine [cytosol]
   Evidence: PMID 14598172, 1735445, 18406340, 1988962, 2351134, 2355017, 6361812, 7892212, 8132483
   MetaNetX MNXR105419

1286. Transport of Linoleyl Carnitine, Sodium Symport, EC 3.1.1.4
   linoleic-carnitine [cytosol] + Na+ [cytosol] => Na+ [extracellular] + linoleic-carnitine [extracellular] Closed in the default model.

1287. Transport of Linoleyl Carnitine
   linoleic-carnitine [extracellular] => linoleic-carnitine [cytosol] Closed in the default model.

1288. Transport of Linoleyl Carnitine, Diffusion
   linoleic-carnitine [cytosol] => linoleic-carnitine [extracellular] Closed in the default model.

1289. Facilitated Diffusion
   L-carnitine [cytosol] + arachidonyl-carnitine [peroxisome] => arachidonyl-carnitine [cytosol] + L-carnitine [peroxisome]
   Evidence: PMID 14598172, 1735445, 18406340, 1988962, 2351134, 2355017, 6361812, 7892212, 8132483
   MetaNetX MNXR105421

1290. Utilized Transport
   gamma-linolenate [endoplasmic reticulum] + L-carnitine [cytosol] => gamma-linolenate [cytosol] + L-carnitine [endoplasmic reticulum]
   Evidence: PMID 17466261
   MetaNetX MNXR106322

1291. MAR00403
   ATP [cytosol] + gamma-linolenate [cytosol] + H2O [cytosol] => ADP [cytosol] + gamma-linolenate [extracellular] + H+ [cytosol] + Pi [cytosol]
   Genes: ABCA1
   Evidence: PMID 16858612
   MetaNetX MNXR105492

1292. MAR00016
   0.0001 (10Z)-heptadecenoic acid + 0.0023 (11Z,14Z)-eicosadienoic acid + 0.0003 (11Z,14Z,17Z)-eicosatrienoic acid + 0.0002 (13Z)-eicosenoic acid + 0.003 (13Z)-octadecenoic acid + 0.0001 (13Z,16Z)-docosadienoic acid + 0.0001 (4Z,7Z,10Z,13Z,16Z)-DPA + 0.0001 (6Z,9Z)-octadecadienoic acid + 0.0001 (6Z,9Z,12Z,15Z,18Z)-TPA + 0.0001 (6Z,9Z,12Z,15Z,18Z,21Z)-THA + 0.0001 (7Z)-octadecenoic acid + 0.0004 (7Z)-tetradecenoic acid + 0.0023 (9E)-tetradecenoic acid + 0.0001 (9Z,12Z,15Z,18Z)-TTA + 0.0001 (9Z,12Z,15Z,18Z,21Z)-TPA + 0.0001 10,13,16,19-docosatetraenoic acid + 0.0001 10,13,16-docosatriynoic acid + 0.0001 12,15,18,21-tetracosatetraenoic acid + 0.0001 13,16,19-docosatrienoic acid + 0.0045 7-palmitoleic acid + 0.0002 8,11-eicosadienoic acid + 0.001 9-eicosenoic acid + 0.0037 9-heptadecylenic acid + 0.0008 adrenic acid + 0.0051 arachidonate + 0.0002 behenic acid + 0.0001 cerotic acid + 0.0001 cis-cetoleic acid + 0.0002 cis-erucic acid + 0.0046 cis-gondoic acid + 0.0204 cis-vaccenic acid + 0.0012 DHA + 0.0021 dihomo-gamma-linolenate + 0.0009 DPA + 0.0009 eicosanoate + 0.0001 elaidate + 0.0009 EPA + 0.0005 gamma-linolenate + 0.0001 henicosanoic acid + 0.0061 lauric acid + 0.0001 lignocerate + 0.1573 linoleate + 0.0073 linolenate + 0.0001 margaric acid + 0.0001 mead acid + 0.035 myristic acid + 0.0001 nervonic acid + 0.0001 nonadecylic acid + 0.383 oleate + 0.0004 omega-3-arachidonic acid + 0.2478 palmitate + 0.0395 palmitolate + 0.0039 pentadecylic acid + 0.0001 physeteric acid + 0.0613 stearate + 0.0001 stearidonic acid + 0.0001 tricosanoic acid + 0.0001 tridecylic acid + 0.0001 ximenic acid => NEFA blood pool out  (extracellular) Closed in the default model.

1293. MAR00400
   gamma-linolenate [extracellular] => gamma-linolenate [cytosol]
   Genes: SLC27A6 or FABP3 or SLC27A1 or CD36 or SLC27A3 or FABP2 or FABP1 or FABP7 or FABP5 or SLC27A4 or FABP6 or FABP4 or FABP12 or FABP9
   Evidence: PMID 12883891, 12856180, 11023036, 1554704, 18021224, 4553030, 793184, 8725559, 8781017, 12739169
   MetaNetX MNXR101114

1294. Utilized Transport
   L-carnitine [endoplasmic reticulum] + palmitate [cytosol] => L-carnitine [cytosol] + palmitate [endoplasmic reticulum]
   Evidence: PMID 17466261
   MetaNetX MNXR106318 Closed in the default model.

1295. Utilized Transport
   L-carnitine [cytosol] + linolenate [endoplasmic reticulum] => L-carnitine [endoplasmic reticulum] + linolenate [cytosol]
   Evidence: PMID 17466261
   MetaNetX MNXR106323 Closed in the default model.

1296. Utilized Transport
   L-carnitine [endoplasmic reticulum] + oleate [cytosol] => L-carnitine [cytosol] + oleate [endoplasmic reticulum]
   Evidence: PMID 17466261
   MetaNetX MNXR106319 Closed in the default model.

1297. Utilized Transport
   L-carnitine [endoplasmic reticulum] + palmitolate [cytosol] <=> L-carnitine [cytosol] + palmitolate [endoplasmic reticulum]
   Evidence: PMID 17466261
   MetaNetX MNXR106324

1298. Utilized Transport
   dihomo-gamma-linolenate [endoplasmic reticulum] + L-carnitine [cytosol] => dihomo-gamma-linolenate [cytosol] + L-carnitine [endoplasmic reticulum]
   Evidence: PMID 17466261
   MetaNetX MNXR106325 Closed in the default model.

1299. MAR00407
   ATP [cytosol] + dihomo-gamma-linolenate [cytosol] + H2O [cytosol] => ADP [cytosol] + dihomo-gamma-linolenate [extracellular] + H+ [cytosol] + Pi [cytosol]
   Genes: ABCA1
   Evidence: PMID 16858612
   MetaNetX MNXR105496

1300. MAR00404
   dihomo-gamma-linolenate [extracellular] => dihomo-gamma-linolenate [cytosol]
   Genes: SLC27A6 or FABP3 or SLC27A1 or CD36 or SLC27A3 or FABP2 or FABP1 or FABP7 or FABP5 or SLC27A4 or FABP6 or FABP4 or FABP12 or FABP9
   Evidence: PMID 12856180, 12883891, 11023036, 1554704, 18021224, 4553030, 793184, 8725559, 8781017, 12739169

1301. Utilized Transport
   L-carnitine [endoplasmic reticulum] + stearidonic acid [cytosol] => L-carnitine [cytosol] + stearidonic acid [endoplasmic reticulum]
   Evidence: PMID 17466261
   MetaNetX MNXR106320 Closed in the default model.

1302. Utilized Transport
   L-carnitine [endoplasmic reticulum] + linoleate [cytosol] => L-carnitine [cytosol] + linoleate [endoplasmic reticulum]
   Evidence: PMID 17466261
   MetaNetX MNXR106321 Closed in the default model.

1303. Transport of Octadecenoyl Coeznyme A into the Enterocytes
   2 oleate [cytosol] <=> 2 oleate [endoplasmic reticulum]
   Genes: FABP1
   Evidence: PMID 9555061, 18511927, 9054409, 9082452, 19019918
   MetaNetX MNXR102145

1304. MAR00351
   ATP [cytosol] + H2O [cytosol] + linolenate [cytosol] => ADP [cytosol] + H+ [cytosol] + linolenate [extracellular] + Pi [cytosol]
   Genes: ABCA1
   Evidence: PMID 16858612
   MetaNetX MNXR105493

1305. MAR00348
   linolenate [extracellular] => linolenate [cytosol]
   Genes: SLC27A6 or FABP3 or SLC27A1 or CD36 or SLC27A3 or FABP2 or FABP1 or FABP7 or FABP5 or SLC27A4 or FABP6 or FABP4 or FABP12 or FABP9
   Evidence: PMID 12883891, 12856180, 11023036, 1554704, 18021224, 4553030, 793184, 8725559, 8781017, 12739169
   MetaNetX MNXR101110

1306. Palmitate Er Export
   palmitate [endoplasmic reticulum] => palmitate [cytosol]
   MetaNetX MNXR99101 Closed in the default model.

1307. MAR00224
   ATP [cytosol] + H2O [cytosol] + palmitate [cytosol] => ADP [cytosol] + H+ [cytosol] + palmitate [extracellular] + Pi [cytosol]
   Genes: ABCA1
   Evidence: PMID 16858612
   MetaNetX MNXR105487

1308. MAR00216
   palmitate [extracellular] => palmitate [cytosol]
   Genes: SLC27A6 or FABP3 or SLC27A1 or CD36 or SLC27A3 or FABP2 or FABP1 or FABP7 or FABP5 or SLC27A4 or FABP6 or FABP4 or FABP12 or FABP9
   Evidence: PMID 12883891, 12856180, 11023036, 1554704, 18021224, 4553030, 793184, 8725559, 8781017, 12739169
   MetaNetX MNXR99101 Closed in the default model.

1309. ATP-Binding Cassette (ABC) Tcdb:3.A.1.203.3
   ATP [cytosol] + H2O [cytosol] + palmitate [cytosol] => ADP [cytosol] + H+ [cytosol] + palmitate [peroxisome] + Pi [cytosol]
   Genes: ABCD1
   Evidence: PMID 18619829
   MetaNetX MNXR105487

1310. MAR09678
   palmitate [peroxisome] => palmitate [cytosol]

1311. MAR08939, EC 6.2.1.-
   Na+ [extracellular] + palmitate [extracellular] => Na+ [cytosol] + palmitate [cytosol]
   Genes: SLC27A6 or SLC27A1 or SLC27A3 or SLC27A4
   MetaNetX MNXR99452 Closed in the default model.

1312. Transport of Hexadecanoate
   ATP [cytosol] + CoA [cytosol] + palmitate [extracellular] => AMP [cytosol] + palmitoyl-CoA [cytosol] + PPi [cytosol]
   Genes: SLC27A4
   Evidence: PMID 10518211, 20086080, 12856180, 26635907
   MetaNetX MNXR102341 Closed in the default model.

1313. MAR03011
   ATP [cytosol] + H2O [cytosol] + palmitoyl-CoA [cytosol] => ADP [cytosol] + H+ [cytosol] + palmitoyl-CoA [peroxisome] + Pi [cytosol]
   Genes: IDH3G or PDZD4 or ABCD1 or SLC6A8 or PNCK or DUSP9 or SSR4 or SRPK3 or BCAP31 or PLXNB3 or L1CAM
   Evidence: PMID 18619829 Closed in the default model.

1314. Fatty Acid Intracellular Transport
   palmitoyl-CoA [cytosol] => palmitoyl-CoA [peroxisome]
   MetaNetX MNXR103046 Closed in the default model.

1315. Transport of Palmitoyl Coenzyme A
   2 palmitoyl-CoA [cytosol] <=> 2 palmitoyl-CoA [endoplasmic reticulum]
   Genes: FABP1
   Evidence: PMID 9555061, 18511927, 9054409, 9082452, 19019918
   MetaNetX MNXR103046

1316. MAR00225
   palmitolate [extracellular] => palmitolate [cytosol]
   Genes: SLC27A6 or FABP3 or SLC27A1 or CD36 or SLC27A3 or FABP2 or FABP1 or FABP7 or FABP5 or SLC27A4 or FABP6 or FABP4 or FABP12 or FABP9
   Evidence: PMID 12856180, 12883891, 11023036, 1554704, 18021224, 4553030, 793184, 8725559, 8781017, 12739169
   MetaNetX MNXR99102 Closed in the default model.

1317. MAR00231
   ATP [cytosol] + H2O [cytosol] + palmitolate [cytosol] => ADP [cytosol] + H+ [cytosol] + palmitolate [extracellular] + Pi [cytosol]
   Genes: ABCA1
   Evidence: PMID 16858612
   MetaNetX MNXR105495

1318. MAR06262
   prostaglandin B2 [cytosol] => prostaglandin B2 [extracellular]
   Genes: SLC22A10
   Evidence: PMID 12883891, 12856180, 11023036, 1554704, 18021224, 4553030, 793184, 8725559, 8781017, 12739169
   MetaNetX MNXR106241 Closed in the default model.

1319. MAR06172
   glutathionyl-leukotriene C4 [cytosol] + HCO3- [cytosol] + prostaglandin B2 [extracellular] => glutathionyl-leukotriene C4 [extracellular] + HCO3- [extracellular] + prostaglandin B2 [cytosol]
   Genes: SLCO1B1
   Evidence: PMID 14579113, 11076396
   MetaNetX MNXR106163 Closed in the default model.

1320. MAR06173
   HCO3- [cytosol] + prostaglandin B2 [extracellular] + S-glutathionyl-2-4-dinitrobenzene [cytosol] => HCO3- [extracellular] + prostaglandin B2 [cytosol] + S-glutathionyl-2-4-dinitrobenzene [extracellular]
   Genes: SLCO1B1
   Evidence: PMID 14579113, 11076396
   MetaNetX MNXR106164 Closed in the default model.

1321. MAR06227
   GSH [cytosol] + HCO3- [cytosol] + prostaglandin B2 [extracellular] => GSH [extracellular] + HCO3- [extracellular] + prostaglandin B2 [cytosol]
   Genes: SLCO2A1
   Evidence: PMID 11076394, 11076396, 14579113
   MetaNetX MNXR106219 Closed in the default model.

1322. MAR06256
   leukotriene F4 [cytosol] => leukotriene F4 [extracellular]
   Genes: SLC22A10
   Evidence: PMID 12883891, 12856180, 11023036, 1554704, 18021224, 4553030, 793184, 8725559, 8781017, 12739169 Closed in the default model.

1323. MAR06157
   glutathionyl-leukotriene C4 [cytosol] + HCO3- [cytosol] + leukotriene F4 [extracellular] => glutathionyl-leukotriene C4 [extracellular] + HCO3- [extracellular] + leukotriene F4 [cytosol]
   Genes: SLCO1B1
   Evidence: PMID 14579113, 11076396
   MetaNetX MNXR106148 Closed in the default model.

1324. MAR06158
   HCO3- [cytosol] + leukotriene F4 [extracellular] + S-glutathionyl-2-4-dinitrobenzene [cytosol] => HCO3- [extracellular] + leukotriene F4 [cytosol] + S-glutathionyl-2-4-dinitrobenzene [extracellular]
   Genes: SLCO1B1
   Evidence: PMID 14579113, 11076396
   MetaNetX MNXR106149 Closed in the default model.

1325. MAR06223
   GSH [cytosol] + HCO3- [cytosol] + leukotriene F4 [extracellular] => GSH [extracellular] + HCO3- [extracellular] + leukotriene F4 [cytosol]
   Genes: SLCO2A1
   Evidence: PMID 11076394, 11076396, 14579113
   MetaNetX MNXR106215 Closed in the default model.

1326. MAR06254
   leukotriene A4 [cytosol] => leukotriene A4 [extracellular]
   Genes: SLC22A10
   Evidence: PMID 12883891, 12856180, 11023036, 1554704, 18021224, 4553030, 793184, 8725559, 8781017, 12739169 Closed in the default model.

1327. MAR06148
   glutathionyl-leukotriene C4 [cytosol] + HCO3- [cytosol] + leukotriene A4 [extracellular] => glutathionyl-leukotriene C4 [extracellular] + HCO3- [extracellular] + leukotriene A4 [cytosol]
   Genes: SLCO1B1
   Evidence: PMID 14579113, 11076396
   MetaNetX MNXR106139 Closed in the default model.

1328. MAR01094
   leukotriene A4 [cytosol] => leukotriene A4 [nucleus] Closed in the default model.

1329. MAR08914
   leukotriene A4 [cytosol] <=> leukotriene A4 [endoplasmic reticulum]
   MetaNetX MNXR101044

1330. MAR06149
   HCO3- [cytosol] + leukotriene A4 [extracellular] + S-glutathionyl-2-4-dinitrobenzene [cytosol] => HCO3- [extracellular] + leukotriene A4 [cytosol] + S-glutathionyl-2-4-dinitrobenzene [extracellular]
   Genes: SLCO1B1
   Evidence: PMID 14579113, 11076396
   MetaNetX MNXR106140 Closed in the default model.

1331. MAR06221
   GSH [cytosol] + HCO3- [cytosol] + leukotriene A4 [extracellular] => GSH [extracellular] + HCO3- [extracellular] + leukotriene A4 [cytosol]
   Genes: SLCO2A1
   Evidence: PMID 11076394, 11076396, 14579113
   MetaNetX MNXR106213 Closed in the default model.

1332. MAR06251
   LTD4 [cytosol] => LTD4 [extracellular]
   Evidence: PMID 12883891, 12856180, 11023036, 1554704, 18021224, 4553030, 793184, 8725559, 8781017, 12739169 Closed in the default model.

1333. MAR06139
   glutathionyl-leukotriene C4 [cytosol] + HCO3- [cytosol] + LTD4 [extracellular] => glutathionyl-leukotriene C4 [extracellular] + HCO3- [extracellular] + LTD4 [cytosol]
   Genes: SLCO1B1
   Evidence: PMID 14579113, 11076396
   MetaNetX MNXR106130 Closed in the default model.

1334. MAR08553
   LTD4 [cytosol] <=> LTD4 [endoplasmic reticulum]
   MetaNetX MNXR101047

1335. MAR06140
   HCO3- [cytosol] + LTD4 [extracellular] + S-glutathionyl-2-4-dinitrobenzene [cytosol] => HCO3- [extracellular] + LTD4 [cytosol] + S-glutathionyl-2-4-dinitrobenzene [extracellular]
   Genes: SLCO1B1
   Evidence: PMID 14579113, 11076396
   MetaNetX MNXR106131 Closed in the default model.

1336. MAR06219
   GSH [cytosol] + HCO3- [cytosol] + LTD4 [extracellular] => GSH [extracellular] + HCO3- [extracellular] + LTD4 [cytosol]
   Genes: SLCO2A1
   Evidence: PMID 11076394, 11076396, 14579113
   MetaNetX MNXR106211 Closed in the default model.

1337. MAR06270
   prostaglandin F1alpha [cytosol] => prostaglandin F1alpha [extracellular]
   Genes: SLC22A10
   Evidence: PMID 12883891, 12856180, 11023036, 1554704, 18021224, 4553030, 793184, 8725559, 8781017, 12739169
   MetaNetX MNXR106249 Closed in the default model.

1338. MAR06197
   HCO3- [cytosol] + prostaglandin F1alpha [extracellular] + S-glutathionyl-2-4-dinitrobenzene [cytosol] => HCO3- [extracellular] + prostaglandin F1alpha [cytosol] + S-glutathionyl-2-4-dinitrobenzene [extracellular]
   Genes: SLCO1B1
   Evidence: PMID 14579113, 11076396
   MetaNetX MNXR106188 Closed in the default model.

1339. MAR06198
   HCO3- [cytosol] + prostaglandin F1alpha [extracellular] + S-glutathionyl-ethacrynic acid [cytosol] => HCO3- [extracellular] + prostaglandin F1alpha [cytosol] + S-glutathionyl-ethacrynic acid [extracellular]
   Genes: SLCO1B1
   Evidence: PMID 14579113, 11076396
   MetaNetX MNXR106189 Closed in the default model.

1340. MAR06235
   GSH [cytosol] + HCO3- [cytosol] + prostaglandin F1alpha [extracellular] => GSH [extracellular] + HCO3- [extracellular] + prostaglandin F1alpha [cytosol]
   Genes: SLCO2A1
   Evidence: PMID 11076394, 11076396, 14579113
   MetaNetX MNXR106227 Closed in the default model.

1341. MAR06259
   prostaglandin A1 [cytosol] => prostaglandin A1 [extracellular]
   Genes: SLC22A10
   Evidence: PMID 12883891, 12856180, 11023036, 1554704, 18021224, 4553030, 793184, 8725559, 8781017, 12739169
   MetaNetX MNXR106238 Closed in the default model.

1342. MAR06164
   HCO3- [cytosol] + prostaglandin A1 [extracellular] + S-glutathionyl-2-4-dinitrobenzene [cytosol] => HCO3- [extracellular] + prostaglandin A1 [cytosol] + S-glutathionyl-2-4-dinitrobenzene [extracellular]
   Genes: SLCO1B1
   Evidence: PMID 14579113, 11076396
   MetaNetX MNXR106155 Closed in the default model.

1343. MAR06165
   HCO3- [cytosol] + prostaglandin A1 [extracellular] + S-glutathionyl-ethacrynic acid [cytosol] => HCO3- [extracellular] + prostaglandin A1 [cytosol] + S-glutathionyl-ethacrynic acid [extracellular]
   Genes: SLCO1B1
   Evidence: PMID 14579113, 11076396
   MetaNetX MNXR106156 Closed in the default model.

1344. MAR06224
   GSH [cytosol] + HCO3- [cytosol] + prostaglandin A1 [extracellular] => GSH [extracellular] + HCO3- [extracellular] + prostaglandin A1 [cytosol]
   Genes: SLCO2A1
   Evidence: PMID 11076394, 11076396, 14579113
   MetaNetX MNXR106216 Closed in the default model.

1345. MAR05443
   ATP [cytosol] + glutathionyl-leukotriene C4 [cytosol] + H2O [cytosol] => ADP [cytosol] + glutathionyl-leukotriene C4 [extracellular] + H+ [cytosol] + Pi [cytosol]
   Genes: ABCC5
   MetaNetX MNXR105501 Closed in the default model.

1346. MAR06108
   bilirubin [extracellular] + glutathionyl-leukotriene C4 [cytosol] + HCO3- [cytosol] => bilirubin [cytosol] + glutathionyl-leukotriene C4 [extracellular] + HCO3- [extracellular]
   Genes: SLCO1A2 and SLCO1B3
   Evidence: PMID 14579113, 11076396
   MetaNetX MNXR106100 Closed in the default model.

1347. MAR06123
   arachidonate [extracellular] + glutathionyl-leukotriene C4 [cytosol] + HCO3- [cytosol] => arachidonate [cytosol] + glutathionyl-leukotriene C4 [extracellular] + HCO3- [extracellular]
   Genes: SLCO1B1
   Evidence: PMID 14579113, 11076396
   MetaNetX MNXR106115 Closed in the default model.

1348. MAR00411
   arachidonate [cytosol] + ATP [cytosol] + H2O [cytosol] => ADP [cytosol] + arachidonate [extracellular] + H+ [cytosol] + Pi [cytosol]
   Genes: ABCA1
   Evidence: PMID 16858612
   MetaNetX MNXR105486

1349. MAR00408
   arachidonate [extracellular] => arachidonate [cytosol]
   Genes: SLC27A6 or FABP3 or SLC27A1 or CD36 or SLC27A3 or FABP2 or FABP1 or FABP7 or FABP5 or SLC27A4 or FABP6 or FABP4 or FABP12 or FABP9
   Evidence: PMID 12883891, 12856180, 11023036, 1554704, 18021224, 4553030, 793184, 8725559, 8781017, 12739169
   MetaNetX MNXR95918 Closed in the default model.

1350. MAR00984
   arachidonate [cytosol] <=> arachidonate [nucleus]

1351. Intracellular Transport
   arachidonate [cytosol] => arachidonate [endoplasmic reticulum]
   MetaNetX MNXR95918 Closed in the default model.

1352. ATP-Binding Cassette (ABC) Tcdb:3.A.1.203.3
   arachidonate [cytosol] + ATP [cytosol] + H2O [cytosol] => ADP [cytosol] + arachidonate [peroxisome] + H+ [cytosol] + Pi [cytosol]
   Genes: ABCD1
   Evidence: PMID 18619829
   MetaNetX MNXR105486

1353. MAR06124
   arachidonate [extracellular] + HCO3- [cytosol] + S-glutathionyl-2-4-dinitrobenzene [cytosol] => arachidonate [cytosol] + HCO3- [extracellular] + S-glutathionyl-2-4-dinitrobenzene [extracellular]
   Genes: SLCO1B1
   Evidence: PMID 14579113, 11076396
   MetaNetX MNXR106116 Closed in the default model.

1354. MAR06125
   arachidonate [extracellular] + HCO3- [cytosol] + S-glutathionyl-ethacrynic acid [cytosol] => arachidonate [cytosol] + HCO3- [extracellular] + S-glutathionyl-ethacrynic acid [extracellular]
   Genes: SLCO1B1
   Evidence: PMID 14579113, 11076396
   MetaNetX MNXR106117 Closed in the default model.

1355. MAR06218
   arachidonate [extracellular] + GSH [cytosol] + HCO3- [cytosol] => arachidonate [cytosol] + GSH [extracellular] + HCO3- [extracellular]
   Genes: SLCO2A1
   Evidence: PMID 11076394, 11076396, 14579113
   MetaNetX MNXR106210 Closed in the default model.

1356. MAR08943, EC 6.2.1.-
   arachidonate [extracellular] + Na+ [extracellular] => arachidonate [cytosol] + Na+ [cytosol]
   Genes: SLC27A6 or SLC27A1 or SLC27A3 or SLC27A4
   MetaNetX MNXR99456 Closed in the default model.

1357. Arachidonate (N-C18:1) Transport by FATP
   arachidonate [extracellular] + ATP [cytosol] + CoA [cytosol] => AMP [cytosol] + arachidonyl-CoA [cytosol] + PPi [cytosol]
   Genes: SLC27A1 or SLC27A4 Closed in the default model.

1358. MAR03014
   arachidonyl-CoA [cytosol] + ATP [cytosol] + H2O [cytosol] => ADP [cytosol] + arachidonyl-CoA [peroxisome] + H+ [cytosol] + Pi [cytosol]
   Genes: IDH3G or PDZD4 or ABCD1 or SLC6A8 or PNCK or DUSP9 or SSR4 or SRPK3 or BCAP31 or PLXNB3 or L1CAM
   Evidence: PMID 18619829
   MetaNetX MNXR106315 Closed in the default model.

1359. Fatty Acid Intracellular Transport, EC 2.3.1.21
   arachidonyl-CoA [cytosol] => arachidonyl-CoA [peroxisome]
   MetaNetX MNXR95917 Closed in the default model.

1360. MAR06130
   estrone 3-sulfate [extracellular] + glutathionyl-leukotriene C4 [cytosol] + HCO3- [cytosol] => estrone 3-sulfate [cytosol] + glutathionyl-leukotriene C4 [extracellular] + HCO3- [extracellular]
   Genes: SLCO1B1
   Evidence: PMID 14579113, 11076396
   MetaNetX MNXR106121 Closed in the default model.

1361. MAR07944
   estrone 3-sulfate [cytosol] => estrone 3-sulfate [endoplasmic reticulum] Closed in the default model.

1362. Estrone-Sulphate Transport by ABCa11
   ATP [cytosol] + estrone 3-sulfate [cytosol] + H2O [cytosol] => ADP [cytosol] + estrone 3-sulfate [extracellular] + H+ [cytosol] + Pi [cytosol]
   Genes: ABCC11
   Rhea 61349, 61348 Closed in the default model.

1363. MAR06129
   estrone 3-sulfate [extracellular] + HCO3- [cytosol] => estrone 3-sulfate [cytosol] + HCO3- [extracellular]
   Genes: SLCO1A2 or SLCO4A1 or SLCO1B3 or SLCO1B1 or SLCO2B1 or SLCO1C1 or SLCO3A1
   MetaNetX MNXR97961 Closed in the default model.

1364. MAR06131
   estrone 3-sulfate [extracellular] + HCO3- [cytosol] + S-glutathionyl-2-4-dinitrobenzene [cytosol] => estrone 3-sulfate [cytosol] + HCO3- [extracellular] + S-glutathionyl-2-4-dinitrobenzene [extracellular]
   Genes: SLCO1B1
   Evidence: PMID 14579113, 11076396
   MetaNetX MNXR106122 Closed in the default model.

1365. MAR06132
   estrone 3-sulfate [extracellular] + HCO3- [cytosol] + S-glutathionyl-ethacrynic acid [cytosol] => estrone 3-sulfate [cytosol] + HCO3- [extracellular] + S-glutathionyl-ethacrynic acid [extracellular]
   Genes: SLCO1B1
   Evidence: PMID 14579113, 11076396
   MetaNetX MNXR106123 Closed in the default model.

1366. MAR06248
   estrone 3-sulfate [extracellular] => estrone 3-sulfate [cytosol]
   Genes: SLCO2B1
   Evidence: PMID 12883891, 12856180, 11023036, 1554704, 18021224, 4553030, 793184, 8725559, 8781017, 12739169
   MetaNetX MNXR106234 Closed in the default model.

1367. MAR07946
   estrone 3-sulfate [extracellular] + 2 Na+ [extracellular] => estrone 3-sulfate [cytosol] + 2 Na+ [cytosol]
   Genes: SLC10A1 or SLC10A2
   MetaNetX MNXR97964 Closed in the default model.

1368. Estrone-Sulphate Transport by ABCa8
   ATP [cytosol] + estrone 3-sulfate [extracellular] + H2O [cytosol] => ADP [cytosol] + estrone 3-sulfate [cytosol] + H+ [cytosol] + Pi [cytosol]
   Genes: ABCA8
   Rhea 65957, 65956 Closed in the default model.

1369. MAR06133
   dehydroepiandrosterone sulfate [extracellular] + glutathionyl-leukotriene C4 [cytosol] + HCO3- [cytosol] => dehydroepiandrosterone sulfate [cytosol] + glutathionyl-leukotriene C4 [extracellular] + HCO3- [extracellular]
   Genes: SLCO1B1
   Evidence: PMID 14579113, 11076396
   MetaNetX MNXR106124 Closed in the default model.

1370. MAR07951
   dehydroepiandrosterone sulfate [cytosol] => dehydroepiandrosterone sulfate [endoplasmic reticulum]
   MetaNetX MNXR97401 Closed in the default model.

1371. Dhea Transport by ABCa11
   ATP [cytosol] + dehydroepiandrosterone sulfate [cytosol] + H2O [cytosol] => ADP [cytosol] + dehydroepiandrosterone sulfate [extracellular] + H+ [cytosol] + Pi [cytosol]
   Genes: ABCC11 Closed in the default model.

1372. MAR06134
   dehydroepiandrosterone sulfate [extracellular] + HCO3- [cytosol] + S-glutathionyl-2-4-dinitrobenzene [cytosol] => dehydroepiandrosterone sulfate [cytosol] + HCO3- [extracellular] + S-glutathionyl-2-4-dinitrobenzene [extracellular]
   Genes: SLCO1B1
   Evidence: PMID 14579113, 11076396
   MetaNetX MNXR106125 Closed in the default model.

1373. MAR06135
   dehydroepiandrosterone sulfate [extracellular] + HCO3- [cytosol] + S-glutathionyl-ethacrynic acid [cytosol] => dehydroepiandrosterone sulfate [cytosol] + HCO3- [extracellular] + S-glutathionyl-ethacrynic acid [extracellular]
   Genes: SLCO1B1
   Evidence: PMID 14579113, 11076396
   MetaNetX MNXR106126 Closed in the default model.

1374. MAR06249
   dehydroepiandrosterone sulfate [extracellular] => dehydroepiandrosterone sulfate [cytosol]
   Genes: ABCC11 or SLCO2B1
   Evidence: PMID 12883891, 12856180, 11023036, 1554704, 18021224, 4553030, 793184, 8725559, 8781017, 12739169
   MetaNetX MNXR97397 Closed in the default model.

1375. MAR08847
   dehydroepiandrosterone sulfate [extracellular] + HCO3- [cytosol] => dehydroepiandrosterone sulfate [cytosol] + HCO3- [extracellular]
   Genes: SLCO1A2 or SLCO1B3 or SLCO1B1 or SLCO2B1
   MetaNetX MNXR97398 Closed in the default model.

1376. MAR06151
   glutathionyl-leukotriene C4 [cytosol] + HCO3- [cytosol] + leukotriene B4 [extracellular] => glutathionyl-leukotriene C4 [extracellular] + HCO3- [extracellular] + leukotriene B4 [cytosol]
   Genes: SLCO1B1
   Evidence: PMID 14579113, 11076396
   MetaNetX MNXR106142 Closed in the default model.

1377. MAR06255
   leukotriene B4 [cytosol] <=> leukotriene B4 [extracellular]
   Genes: SLC22A10
   Evidence: PMID 12883891, 12856180, 11023036, 1554704, 18021224, 4553030, 793184, 8725559, 8781017, 12739169

1378. MAR06152
   HCO3- [cytosol] + leukotriene B4 [extracellular] + S-glutathionyl-2-4-dinitrobenzene [cytosol] => HCO3- [extracellular] + leukotriene B4 [cytosol] + S-glutathionyl-2-4-dinitrobenzene [extracellular]
   Genes: SLCO1B1
   Evidence: PMID 14579113, 11076396
   MetaNetX MNXR106143 Closed in the default model.

1379. MAR01104
   leukotriene B4 [cytosol] <=> leukotriene B4 [peroxisome]

1380. MAR08915
   leukotriene B4 [cytosol] <=> leukotriene B4 [endoplasmic reticulum]
   MetaNetX MNXR101045

1381. MAR06153
   HCO3- [cytosol] + leukotriene B4 [extracellular] + S-glutathionyl-ethacrynic acid [cytosol] => HCO3- [extracellular] + leukotriene B4 [cytosol] + S-glutathionyl-ethacrynic acid [extracellular]
   Genes: SLCO1B1
   Evidence: PMID 14579113, 11076396
   MetaNetX MNXR106144 Closed in the default model.

1382. MAR06222
   GSH [cytosol] + HCO3- [cytosol] + leukotriene B4 [extracellular] => GSH [extracellular] + HCO3- [extracellular] + leukotriene B4 [cytosol]
   Genes: SLCO2A1
   Evidence: PMID 11076394, 11076396, 14579113
   MetaNetX MNXR106214 Closed in the default model.

1383. MAR06160
   bilirubin-monoglucuronoside [extracellular] + glutathionyl-leukotriene C4 [cytosol] + HCO3- [cytosol] => bilirubin-monoglucuronoside [cytosol] + glutathionyl-leukotriene C4 [extracellular] + HCO3- [extracellular]
   Genes: SLCO1B1
   Evidence: PMID 14579113, 11076396
   MetaNetX MNXR106151 Closed in the default model.

1384. MAR06258
   bilirubin-monoglucuronoside [cytosol] <=> bilirubin-monoglucuronoside [extracellular]
   Genes: SLC22A10
   Evidence: PMID 12883891, 12856180, 11023036, 1554704, 18021224, 4553030, 793184, 8725559, 8781017, 12739169
   MetaNetX MNXR96257

1385. MAR06107
   bilirubin-monoglucuronoside [extracellular] + GSH [cytosol] + HCO3- [cytosol] => bilirubin-monoglucuronoside [cytosol] + GSH [extracellular] + HCO3- [extracellular]
   Genes: SLCO1B1
   Evidence: PMID 11076394, 11076396, 14579113
   MetaNetX MNXR106099 Closed in the default model.

1386. MAR08633
   ATP [cytosol] + bilirubin-monoglucuronoside [cytosol] + H2O [cytosol] => ADP [cytosol] + bilirubin-monoglucuronoside [extracellular] + H+ [cytosol] + Pi [cytosol]
   Genes: ABCC1
   MetaNetX MNXR96256

1387. MAR06161
   bilirubin-monoglucuronoside [extracellular] + HCO3- [cytosol] + S-glutathionyl-2-4-dinitrobenzene [cytosol] => bilirubin-monoglucuronoside [cytosol] + HCO3- [extracellular] + S-glutathionyl-2-4-dinitrobenzene [extracellular]
   Genes: SLCO1B1
   Evidence: PMID 14579113, 11076396
   MetaNetX MNXR106152 Closed in the default model.

1388. Glucuronidated Compound Transport
   bilirubin-monoglucuronoside [cytosol] => bilirubin-monoglucuronoside [endoplasmic reticulum]
   MetaNetX MNXR96257 Closed in the default model.

1389. MAR01897
   ATP [endoplasmic reticulum] + bilirubin-monoglucuronoside [endoplasmic reticulum] + H2O [endoplasmic reticulum] => ADP [endoplasmic reticulum] + bilirubin-monoglucuronoside [extracellular] + H+ [endoplasmic reticulum] + Pi [endoplasmic reticulum]
   Genes: ABCC2 or ABCC1
   Evidence: PMID 16983557, 16847695 Closed in the default model.

1390. MAR06162
   bilirubin-monoglucuronoside [extracellular] + HCO3- [cytosol] + S-glutathionyl-ethacrynic acid [cytosol] => bilirubin-monoglucuronoside [cytosol] + HCO3- [extracellular] + S-glutathionyl-ethacrynic acid [extracellular]
   Genes: SLCO1B1
   Evidence: PMID 14579113, 11076396
   MetaNetX MNXR106153 Closed in the default model.

1391. MAR08632
   bilirubin-monoglucuronoside [extracellular] + HCO3- [cytosol] => bilirubin-monoglucuronoside [cytosol] + HCO3- [extracellular]
   Genes: SLCO1B3 or SLCO1B1
   MetaNetX MNXR96255 Closed in the default model.

1392. MAR06169
   glutathionyl-leukotriene C4 [cytosol] + HCO3- [cytosol] + prostaglandin B1 [extracellular] => glutathionyl-leukotriene C4 [extracellular] + HCO3- [extracellular] + prostaglandin B1 [cytosol]
   Genes: SLCO1B1
   Evidence: PMID 14579113, 11076396
   MetaNetX MNXR106160 Closed in the default model.

1393. MAR06261
   prostaglandin B1 [cytosol] => prostaglandin B1 [extracellular]
   Genes: SLC22A10
   Evidence: PMID 12883891, 12856180, 11023036, 1554704, 18021224, 4553030, 793184, 8725559, 8781017, 12739169
   MetaNetX MNXR106240 Closed in the default model.

1394. MAR06170
   HCO3- [cytosol] + prostaglandin B1 [extracellular] + S-glutathionyl-2-4-dinitrobenzene [cytosol] => HCO3- [extracellular] + prostaglandin B1 [cytosol] + S-glutathionyl-2-4-dinitrobenzene [extracellular]
   Genes: SLCO1B1
   Evidence: PMID 14579113, 11076396
   MetaNetX MNXR106161 Closed in the default model.

1395. MAR06171
   HCO3- [cytosol] + prostaglandin B1 [extracellular] + S-glutathionyl-ethacrynic acid [cytosol] => HCO3- [extracellular] + prostaglandin B1 [cytosol] + S-glutathionyl-ethacrynic acid [extracellular]
   Genes: SLCO1B1
   Evidence: PMID 14579113, 11076396
   MetaNetX MNXR106162 Closed in the default model.

1396. MAR06226
   GSH [cytosol] + HCO3- [cytosol] + prostaglandin B1 [extracellular] => GSH [extracellular] + HCO3- [extracellular] + prostaglandin B1 [cytosol]
   Genes: SLCO2A1
   Evidence: PMID 11076394, 11076396, 14579113
   MetaNetX MNXR106218 Closed in the default model.

1397. MAR06175
   glutathionyl-leukotriene C4 [cytosol] + HCO3- [cytosol] + prostaglandin C1 [extracellular] => glutathionyl-leukotriene C4 [extracellular] + HCO3- [extracellular] + prostaglandin C1 [cytosol]
   Genes: SLCO1B1
   Evidence: PMID 14579113, 11076396
   MetaNetX MNXR106166 Closed in the default model.

1398. MAR06263
   prostaglandin C1 [cytosol] => prostaglandin C1 [extracellular]
   Genes: SLC22A10
   Evidence: PMID 12883891, 12856180, 11023036, 1554704, 18021224, 4553030, 793184, 8725559, 8781017, 12739169
   MetaNetX MNXR106242 Closed in the default model.

1399. MAR06176
   HCO3- [cytosol] + prostaglandin C1 [extracellular] + S-glutathionyl-2-4-dinitrobenzene [cytosol] => HCO3- [extracellular] + prostaglandin C1 [cytosol] + S-glutathionyl-2-4-dinitrobenzene [extracellular]
   Genes: SLCO1B1
   Evidence: PMID 14579113, 11076396
   MetaNetX MNXR106167 Closed in the default model.

1400. MAR06177
   HCO3- [cytosol] + prostaglandin C1 [extracellular] + S-glutathionyl-ethacrynic acid [cytosol] => HCO3- [extracellular] + prostaglandin C1 [cytosol] + S-glutathionyl-ethacrynic acid [extracellular]
   Genes: SLCO1B1
   Evidence: PMID 14579113, 11076396
   MetaNetX MNXR106168 Closed in the default model.

1401. MAR06228
   GSH [cytosol] + HCO3- [cytosol] + prostaglandin C1 [extracellular] => GSH [extracellular] + HCO3- [extracellular] + prostaglandin C1 [cytosol]
   Genes: SLCO2A1
   Evidence: PMID 11076394, 11076396, 14579113
   MetaNetX MNXR106220 Closed in the default model.

1402. MAR06178
   glutathionyl-leukotriene C4 [cytosol] + HCO3- [cytosol] + prostaglandin C2 [extracellular] => glutathionyl-leukotriene C4 [extracellular] + HCO3- [extracellular] + prostaglandin C2 [cytosol]
   Genes: SLCO1B1
   Evidence: PMID 14579113, 11076396
   MetaNetX MNXR106169 Closed in the default model.

1403. MAR06264
   prostaglandin C2 [cytosol] => prostaglandin C2 [extracellular]
   Genes: SLC22A10
   Evidence: PMID 12883891, 12856180, 11023036, 1554704, 18021224, 4553030, 793184, 8725559, 8781017, 12739169
   MetaNetX MNXR106243 Closed in the default model.

1404. MAR06179
   HCO3- [cytosol] + prostaglandin C2 [extracellular] + S-glutathionyl-2-4-dinitrobenzene [cytosol] => HCO3- [extracellular] + prostaglandin C2 [cytosol] + S-glutathionyl-2-4-dinitrobenzene [extracellular]
   Genes: SLCO1B1
   Evidence: PMID 14579113, 11076396
   MetaNetX MNXR106170 Closed in the default model.

1405. MAR06180
   HCO3- [cytosol] + prostaglandin C2 [extracellular] + S-glutathionyl-ethacrynic acid [cytosol] => HCO3- [extracellular] + prostaglandin C2 [cytosol] + S-glutathionyl-ethacrynic acid [extracellular]
   Genes: SLCO1B1
   Evidence: PMID 14579113, 11076396
   MetaNetX MNXR106171 Closed in the default model.

1406. MAR06229
   GSH [cytosol] + HCO3- [cytosol] + prostaglandin C2 [extracellular] => GSH [extracellular] + HCO3- [extracellular] + prostaglandin C2 [cytosol]
   Genes: SLCO2A1
   Evidence: PMID 11076394, 11076396, 14579113
   MetaNetX MNXR106221 Closed in the default model.

1407. MAR06181
   glutathionyl-leukotriene C4 [cytosol] + HCO3- [cytosol] + prostaglandin D1 [extracellular] => glutathionyl-leukotriene C4 [extracellular] + HCO3- [extracellular] + prostaglandin D1 [cytosol]
   Genes: SLCO1B1
   Evidence: PMID 14579113, 11076396
   MetaNetX MNXR106172 Closed in the default model.